# Lipopolysaccharide biosynthesis - Phaeobacter sp. LSS9
KEGG pathway phq00540
Organism: Phaeobacter sp. LSS9 (Prokaryotes > Bacteria > Alphaproteobacteria > Phaeobacter)
The steps and any description are KEGG's general ones. This genome's genes are matched to them by orthology.
Class: Metabolism > Glycan biosynthesis and metabolism

KDO2-lipid A biosynthesis, Raetz pathway, LpxL-LpxM type (module M00060, partly present):
(1) UDP-N-acetyl-alpha-D-glucosamine => UDP-3-O-(3-hydroxytetradecanoyl)-N-acetylglucosamine. (3R)-3-Hydroxytetradecanoyl-[acyl-carrier protein] + UDP-N-acetyl-alpha-D-glucosamine <=> Acyl-carrier protein + UDP-3-O-(3-hydroxytetradecanoyl)-N-acetylglucosamine (R04567, EC 2.3.1.129). Catalysed by UDP-N-acetylglucosamine acyltransferase: D1820_03145.
(2) UDP-3-O-(3-hydroxytetradecanoyl)-N-acetylglucosamine => UDP-3-O-(3-hydroxytetradecanoyl)-D-glucosamine. UDP-3-O-(3-hydroxytetradecanoyl)-N-acetylglucosamine + H2O <=> UDP-3-O-(3-hydroxytetradecanoyl)-D-glucosamine + Acetate (R04587, EC 3.5.1.108). Catalysed by UDP-3-O-[3-hydroxymyristoyl] N-acetylglucosamine deacetylase: D1820_00615.
(3) UDP-3-O-(3-hydroxytetradecanoyl)-D-glucosamine => UDP-2,3-bis(3-hydroxytetradecanoyl)glucosamine. UDP-3-O-(3-hydroxytetradecanoyl)-D-glucosamine + (3R)-3-Hydroxytetradecanoyl-[acyl-carrier protein] <=> UDP-2,3-bis(3-hydroxytetradecanoyl)glucosamine + Acyl-carrier protein (R04550, EC 2.3.1.191). Catalysed by UDP-3-O-[3-hydroxymyristoyl] glucosamine N-acyltransferase: lpxD (D1820_03970).
(4) UDP-2,3-bis(3-hydroxytetradecanoyl)glucosamine => Lipid X. UDP-2,3-bis(3-hydroxytetradecanoyl)glucosamine + H2O <=> UMP + Lipid X (R04549, EC 3.6.1.54). Catalysed by UDP-2,3-diacylglucosamine hydrolase: D1820_03150.
(5) UDP-2,3-bis(3-hydroxytetradecanoyl)glucosamine + Lipid X => Lipid A disaccharide. UDP-2,3-bis(3-hydroxytetradecanoyl)glucosamine + Lipid X <=> UDP + Lipid A disaccharide (R04606, EC 2.4.1.182). Catalysed by lipid-A-disaccharide synthase: lpxB (D1820_03155).
(6) Lipid A disaccharide => 2,3,2'3'-Tetrakis(3-hydroxytetradecanoyl)-D-glucosaminyl-1,6-beta-D-glucosamine 1,4'-bisphosphate. ATP + Lipid A disaccharide <=> ADP + 2,3,2'3'-Tetrakis(3-hydroxytetradecanoyl)-D-glucosaminyl-1,6-beta-D-glucosamine 1,4'-bisphosphate (R04657, EC 2.7.1.130). Catalysed by tetraacyldisaccharide 4'-kinase: D1820_11540.
(7) 2,3,2'3'-Tetrakis(3-hydroxytetradecanoyl)-D-glucosaminyl-1,6-beta-D-glucosamine 1,4'-bisphosphate => 3-Deoxy-D-manno-octulosonyl-lipid IV(A). 2,3,2'3'-Tetrakis(3-hydroxytetradecanoyl)-D-glucosaminyl-1,6-beta-D-glucosamine 1,4'-bisphosphate + CMP-3-deoxy-D-manno-octulosonate <=> 3-Deoxy-D-manno-octulosonyl-lipid IV(A) + CMP (R04658, EC 2.4.99.12). Catalysed by 3-deoxy-D-manno-octulosonic-acid transferase: D1820_00855, D1820_11535.
(8) 3-Deoxy-D-manno-octulosonyl-lipid IV(A) => KDO2-lipid IVA. 3-Deoxy-D-manno-octulosonyl-lipid IV(A) + CMP-3-deoxy-D-manno-octulosonate <=> KDO2-lipid IVA + CMP (R05074, EC 2.4.99.13). Catalysed by 3-deoxy-D-manno-octulosonic-acid transferase: D1820_00855, D1820_11535.
(9) KDO2-lipid IVA => Lauroyl-KDO2-lipid IV(A). Dodecanoyl-[acyl-carrier protein] + KDO2-lipid IVA <=> Lauroyl-KDO2-lipid IV(A) + Acyl-carrier protein (R05146, EC 2.3.1.241). Catalysed by Kdo2-lipid IVA lauroyltransferase/acyltransferase: D1820_05005.
(10) Lauroyl-KDO2-lipid IV(A) => KDO2-lipid A. Reaction R05075. No gene is listed for this step.

Further reactions:
- Lipid IVB => Deacyl-lipid IVB. Lipid IVB + H2O <=> Deacyl-lipid IVB + (R)-3-Hydroxymyristic acid (R12198, EC 3.1.1.-). Catalysed by lipid A 3-O-deacylase: D1820_15330.
- 2,3,2'3'-Tetrakis(3-hydroxytetradecanoyl)-D-glucosaminyl-1,6-beta-D-glucosamine 1,4'-bisphosphate => Deacyl-lipid IVA. 2,3,2'3'-Tetrakis(3-hydroxytetradecanoyl)-D-glucosaminyl-1,6-beta-D-glucosamine 1,4'-bisphosphate + H2O <=> Deacyl-lipid IVA + (R)-3-Hydroxymyristic acid (R12199, EC 3.1.1.-). Catalysed by lipid A 3-O-deacylase: D1820_15330.
- D-Arabinose 5-phosphate => 3-Deoxy-D-manno-octulosonate 8-phosphate. 3-Deoxy-D-manno-octulosonate 8-phosphate + Orthophosphate <=> Phosphoenolpyruvate + D-Arabinose 5-phosphate + H2O (R03254, EC 2.5.1.55). Catalysed by 2-dehydro-3-deoxyphosphooctonate aldolase (KDO 8-P synthase): D1820_07060.
- 3-Deoxy-D-manno-octulosonate => CMP-3-deoxy-D-manno-octulosonate. CTP + 3-Deoxy-D-manno-octulosonate <=> Diphosphate + CMP-3-deoxy-D-manno-octulosonate (R03351, EC 2.7.7.38). Catalysed by 3-deoxy-manno-octulosonate cytidylyltransferase (CMP-KDO synthetase): D1820_12215.
- Octadecanoyl-[acyl-carrier protein] + H. pylori KDO2-lipid IVA <=> Stearoyl-KDO2-lipid IVA + Acyl-carrier protein (R12193, EC 2.3.1.-). Catalysed by Kdo2-lipid IVA lauroyltransferase/acyltransferase: D1820_05005.
- D-Arabinose 5-phosphate <=> D-Ribulose 5-phosphate (R01530, EC 5.3.1.13). Catalysed by arabinose-5-phosphate isomerase: D1820_12975.
- 3-Deoxy-D-manno-octulosonyl-lipid IV(A) + CMP-3-deoxy-D-manno-octulosonate <=> Di[3-deoxy-D-manno-octulosonyl]-lipid IV(A) + CMP (R06285, EC 2.4.99.13). Catalysed by 3-deoxy-D-manno-octulosonic-acid transferase: D1820_00855, D1820_11535.
